Pathway: Biosynthesis of secondary metabolites - Streptococcus oralis (part 2 of 2)
KEGG pathway sor01110
Organism: Streptococcus oralis (Prokaryotes > Bacteria > Bacilli > Streptococcus)
Derived from the reference map by orthology, which does not show that the pathway is active here.

## Further reactions
* 3-Phospho-D-glycerate <=> 3-Phospho-D-glyceroyl phosphate. ATP + 3-Phospho-D-glycerate <=> ADP + 3-Phospho-D-glyceroyl phosphate (R01512, EC 2.7.2.3). Catalysed by phosphoglycerate kinase: pgk (SOR_0361).
* L-Serine <=> Pyruvate. L-Serine <=> Pyruvate + Ammonia (R00220, EC 4.3.1.17, 4.3.1.19). Catalysed by L-serine dehydratase: sdaB (SOR_1857), sdaA (SOR_1858); threonine dehydratase: ilvA (SOR_1677).
* L-Serine <=> O-Phospho-L-serine. O-Phospho-L-serine + H2O <=> L-Serine + Orthophosphate (R00582, EC 3.1.3.3). Catalysed by phosphoserine phosphatase: serB (SOR_0965).
* L-Cystathionine <=> L-Homocysteine. L-Cystathionine + H2O <=> L-Homocysteine + Ammonia + Pyruvate (R01286, EC 4.4.1.13). Catalysed by cysteine-S-conjugate beta-lyase: SOR_0663.
* 2-(2'-Methylthio)ethylmalic acid <=> 3-(2'-Methylthio)ethylmalic acid (R08620, EC 4.2.1.170). Catalysed by 3-isopropylmalate/(R)-2-methylmalate dehydratase large subunit: leuC.
* 2-Oxo-5-methylthiopentanoic acid <=> Homomethionine. 2-Oxo-5-methylthiopentanoic acid + L-Amino acid <=> Homomethionine + 2-Oxo acid (R08622, EC 2.6.1.-). Catalysed by branched-chain amino acid aminotransferase: ilvE.
* L-Homocysteine <=> L-Methionine. 5-Methyltetrahydropteroyltri-L-glutamate + L-Homocysteine <=> Tetrahydropteroyltri-L-glutamate + L-Methionine (R04405, EC 2.1.1.14). Catalysed by 5-methyltetrahydropteroyltriglutamate--homocysteine methyltransferase: SOR_1524.
* D-Glycerate <=> 2-Phospho-D-glycerate. D-Glycerate + ATP <=> 2-Phospho-D-glycerate + ADP (R08572, EC 2.7.1.165). Catalysed by glycerate 2-kinase: glxK (SOR_0966).
* 2-Phospho-D-glycerate <=> Phosphoenolpyruvate. 2-Phospho-D-glycerate <=> Phosphoenolpyruvate + H2O (R00658, EC 4.2.1.11). Catalysed by enolase 1/2/3: SOR_0968.
* 2-Phospho-D-glycerate <=> 3-Phospho-D-glycerate (R01518, EC 5.4.2.11). Catalysed by 2,3-bisphosphoglycerate-dependent phosphoglycerate mutase: SOR_0591.
* Ammonia <=> L-Glutamine. L-Glutamine + H2O <=> L-Glutamate + Ammonia (R00256, EC 6.3.5.5). Catalysed by carbamoyl-phosphate synthase large subunit: carB; carbamoyl-phosphate synthase small subunit: carA.
* L-Proline <=> (S)-1-Pyrroline-5-carboxylate. L-Proline + NAD+ <=> (S)-1-Pyrroline-5-carboxylate + NADH + H+ (R01248, EC 1.5.1.2). Catalysed by pyrroline-5-carboxylate reductase: proC (SOR_1228).
* L-Proline <=> (S)-1-Pyrroline-5-carboxylate. L-Proline + NADP+ <=> (S)-1-Pyrroline-5-carboxylate + NADPH + H+ (R01251, EC 1.5.1.2). Catalysed by pyrroline-5-carboxylate reductase: proC.
* ATP + Glycerol <=> ADP + sn-Glycerol 3-phosphate (R00847, EC 2.7.1.30). Catalysed by glycerol kinase: glpK (SOR_1917).
* Phosphatidate <=> CDP-diacylglycerol. CTP + Phosphatidate <=> Diphosphate + CDP-diacylglycerol (R01799, EC 2.7.7.41). Catalysed by phosphatidate cytidylyltransferase: SOR_1730.
* Phosphatidate <=> 1-Acyl-sn-glycerol 3-phosphate. Phosphatidate + CoA <=> 1-Acyl-sn-glycerol 3-phosphate + Acyl-CoA (R02241, EC 2.3.1.51). Catalysed by 1-acyl-sn-glycerol-3-phosphate acyltransferase: SOR_0601.
* ADP <=> ATP. ATP + NDP <=> ADP + Nucleoside triphosphate (R00331, EC 2.7.4.6). Catalysed by nucleoside-diphosphate kinase: ndk (SOR_1711).
* L-Glutamate 5-semialdehyde <=> L-Glutamyl 5-phosphate. L-Glutamate 5-semialdehyde + Orthophosphate + NADP+ <=> L-Glutamyl 5-phosphate + NADPH + H+ (R03313, EC 1.2.1.41). Catalysed by glutamate-5-semialdehyde dehydrogenase: proA (SOR_1229).
* S-Adenosylmethioninamine + Putrescine <=> Spermidine. S-Adenosylmethioninamine + Putrescine <=> 5'-Methylthioadenosine + Spermidine (R01920, EC 2.5.1.16). Catalysed by spermidine synthase: SOR_1017.
* sn-Glycerol 3-phosphate <=> Glycerone phosphate. sn-Glycerol 3-phosphate + NAD+ <=> Glycerone phosphate + NADH + H+ (R00842, EC 1.1.1.94). Catalysed by glycerol-3-phosphate dehydrogenase (NAD(P)+): gpdA (SOR_0133).
* sn-Glycerol 3-phosphate <=> Glycerone phosphate. sn-Glycerol 3-phosphate + NADP+ <=> Glycerone phosphate + NADPH + H+ (R00844, EC 1.1.1.94). Catalysed by glycerol-3-phosphate dehydrogenase (NAD(P)+): gpdA.
* sn-Glycerol 3-phosphate <=> Glycerone phosphate. sn-Glycerol 3-phosphate + Oxygen <=> Glycerone phosphate + Hydrogen peroxide (R00846, EC 1.1.3.21). Catalysed by alpha-glycerophosphate oxidase: glpD (SOR_1916).
* sn-Glycerol 3-phosphate <=> 1-Acyl-sn-glycerol 3-phosphate. Acyl phosphate + sn-Glycerol 3-phosphate <=> 1-Acyl-sn-glycerol 3-phosphate + Orthophosphate (R12241, EC 2.3.1.275). Catalysed by acyl phosphate:glycerol-3-phosphate acyltransferase: SOR_0818.
* D-Ribulose 5-phosphate <=> D-Xylulose 5-phosphate (R01529, EC 5.1.3.1). Catalysed by ribulose-phosphate 3-epimerase: rpe (SOR_0249).
* D-Fructose 6-phosphate <=> D-Fructose 1,6-bisphosphate. ATP + D-Fructose 6-phosphate <=> ADP + D-Fructose 1,6-bisphosphate (R00756, EC 2.7.1.11). Catalysed by 6-phosphofructokinase 1: pfkA (SOR_1149).
* D-Fructose 1,6-bisphosphate <=> Glycerone phosphate + D-Glyceraldehyde 3-phosphate (R01068, EC 4.1.2.13). Catalysed by fructose-bisphosphate aldolase, class II: fba (SOR_1434).
* D-Glyceraldehyde 3-phosphate <=> Glycerone phosphate (R01015, EC 5.3.1.1). Catalysed by triosephosphate isomerase (TIM): SOR_1458.
* D-Glyceraldehyde 3-phosphate <=> 3-Phospho-D-glyceroyl phosphate. D-Glyceraldehyde 3-phosphate + Orthophosphate + NAD+ <=> 3-Phospho-D-glyceroyl phosphate + NADH + H+ (R01061, EC 1.2.1.12). Catalysed by glyceraldehyde 3-phosphate dehydrogenase (phosphorylating): gapA (SOR_0188).
* D-Glyceraldehyde 3-phosphate + D-Fructose 6-phosphate <=> D-Erythrose 4-phosphate + D-Xylulose 5-phosphate. D-Fructose 6-phosphate + D-Glyceraldehyde 3-phosphate <=> D-Erythrose 4-phosphate + D-Xylulose 5-phosphate (R01067, EC 2.2.1.1). Catalysed by transketolase: tktA (SOR_0183).
* D-Glyceraldehyde 3-phosphate + Sedoheptulose 7-phosphate <=> D-Xylulose 5-phosphate + D-Ribose 5-phosphate. Sedoheptulose 7-phosphate + D-Glyceraldehyde 3-phosphate <=> D-Ribose 5-phosphate + D-Xylulose 5-phosphate (R01641, EC 2.2.1.1). Catalysed by transketolase: tktA.
* D-Ribose 5-phosphate <=> 5-Phospho-alpha-D-ribose 1-diphosphate. ATP + D-Ribose 5-phosphate <=> AMP + 5-Phospho-alpha-D-ribose 1-diphosphate (R01049, EC 2.7.6.1). Catalysed by ribose-phosphate pyrophosphokinase: SOR_0029, prs (SOR_0941).
* D-Ribose 5-phosphate <=> D-Ribulose 5-phosphate (R01056, EC 5.3.1.6). Catalysed by ribose 5-phosphate isomerase A: rpiA (SOR_1189).
* 2-Oxoadipate <=> Glutaryl-CoA. 2-Oxoadipate + CoA + NAD+ <=> Glutaryl-CoA + CO2 + NADH + H+ (R01933, EC 1.2.1.-). Catalysed by dihydrolipoyl dehydrogenase: SOR_0990.
* Deacetylcephalosporin C <=> Cephalosporin C. Cephalosporin C + H2O <=> Deacetylcephalosporin C + Acetate (R03062, EC 3.1.1.41). Catalysed by cephalosporin-C deacetylase: SOR_0547.
* Indole <=> L-Tryptophan. L-Serine + Indole <=> L-Tryptophan + H2O (R00674, EC 4.2.1.20). Catalysed by tryptophan synthase alpha chain: trpEa; tryptophan synthase beta chain: trpEby, trpEb.
* L-Arginine <=> Agmatine. L-Arginine <=> Agmatine + CO2 (R00566, EC 4.1.1.19). Catalysed by arginine decarboxylase: SOR_1018.
* Agmatine <=> N-Carbamoylputrescine. Agmatine + H2O <=> N-Carbamoylputrescine + Ammonia (R01416, EC 3.5.3.12). Catalysed by agmatine deiminase: SOR_1014.
* Agmatine <=> N1-[(S)-3-amino-3-carboxypropyl]agmatine. N1-[(S)-3-amino-3-carboxypropyl]agmatine + NADP+ + H2O <=> Agmatine + L-Aspartate 4-semialdehyde + NADPH + H+ (R13291, EC 1.5.1.55). Catalysed by carboxyaminopropylagmatine dehydrogenase: SOR_1016.
* N1-[(S)-3-amino-3-carboxypropyl]agmatine <=> N1-(3-Aminopropyl)agmatine. N1-[(S)-3-amino-3-carboxypropyl]agmatine <=> N1-(3-Aminopropyl)agmatine + CO2 (R13284, EC 4.1.1.127). Catalysed by carboxyaminopropylagmatine decarboxylase: SOR_1015.
* Prephenate <=> 3-(4-Hydroxyphenyl)pyruvate. Prephenate + NAD+ <=> 3-(4-Hydroxyphenyl)pyruvate + CO2 + NADH + H+ (R01728, EC 1.3.1.12). Catalysed by prephenate dehydrogenase: SOR_0754.
* D-Glucose 1-phosphate <=> alpha-D-Glucose 6-phosphate (R00959, EC 5.4.2.2). Catalysed by phosphoglucomutase: pgmA (SOR_0952).
* alpha-D-Glucose 6-phosphate <=> beta-D-Glucose 6-phosphate (R02739, EC 5.3.1.9). Catalysed by glucose-6-phosphate isomerase: gpi (SOR_0137).
* beta-D-Glucose 6-phosphate <=> D-Glucono-1,5-lactone 6-phosphate. beta-D-Glucose 6-phosphate + NADP+ <=> D-Glucono-1,5-lactone 6-phosphate + NADPH + H+ (R02736, EC 1.1.1.363, 1.1.1.49). Catalysed by glucose-6-phosphate 1-dehydrogenase: SOR_0913.
* D-Glucono-1,5-lactone 6-phosphate <=> 6-Phospho-D-gluconate. D-Glucono-1,5-lactone 6-phosphate + H2O <=> 6-Phospho-D-gluconate (R02035, EC 3.1.1.31). Catalysed by 6-phosphogluconolactonase: SOR_1119.
* 6-Phospho-D-gluconate <=> D-Ribulose 5-phosphate. 6-Phospho-D-gluconate + NADP+ <=> D-Ribulose 5-phosphate + CO2 + NADPH + H+ (R01528, EC 1.1.1.44). Catalysed by 6-phosphogluconate dehydrogenase: gnd (SOR_1634).
* 6-Phospho-D-gluconate <=> D-Ribulose 5-phosphate. 6-Phospho-D-gluconate + NAD+ <=> D-Ribulose 5-phosphate + CO2 + NADH + H+ (R10221, EC 1.1.1.343). Catalysed by 6-phosphogluconate dehydrogenase: gnd.
* beta-D-Glucose 6-phosphate <=> D-Glucono-1,5-lactone 6-phosphate. beta-D-Glucose 6-phosphate + NAD+ <=> D-Glucono-1,5-lactone 6-phosphate + NADH + H+ (R10907, EC 1.1.1.363). Catalysed by glucose-6-phosphate 1-dehydrogenase: SOR_0913.
* alpha-D-Glucose 6-phosphate <=> beta-D-Fructose 6-phosphate (R02740, EC 5.3.1.9). Catalysed by glucose-6-phosphate isomerase: gpi.
* alpha-D-Glucose 6-phosphate <=> D-Fructose 6-phosphate (R13199, EC 5.3.1.9). Catalysed by glucose-6-phosphate isomerase: gpi.
* D-Glucose 1-phosphate <=> D-Glucose 6-phosphate (R08639, EC 5.4.2.2). Catalysed by phosphoglucomutase: pgmA.
* D-Glucose 6-phosphate <=> D-Glucose. ATP + D-Glucose <=> ADP + D-Glucose 6-phosphate (R00299, EC 2.7.1.2). Catalysed by glucokinase: glk (SOR_0689).
* D-Glucose 6-phosphate <=> D-Fructose 6-phosphate (R00771, EC 5.3.1.9). Catalysed by glucose-6-phosphate isomerase: gpi.
* 1D-myo-Inositol 3-phosphate <=> myo-Inositol. 1D-myo-Inositol 3-phosphate + H2O <=> myo-Inositol + Orthophosphate (R01187, EC 3.1.3.25). Catalysed by myo-inositol-1(or 4)-monophosphatase: SOR_0726.
* Starch <=> D-Glucose 1-phosphate. Starch + Orthophosphate <=> Amylose + D-Glucose 1-phosphate (R02111, EC 2.4.1.1). Catalysed by glycogen phosphorylase: malP (SOR_0123); 4-alpha-glucanotransferase: malM (SOR_0122); pullulanase: pulA (SOR_0959).
* Starch <=> Maltose + Dextrin. Starch <=> Dextrin + Maltose (R02112, EC 3.2.1.1, 3.2.1.133). Catalysed by alpha-amylase: SOR_0748; cyclomaltodextrinase / maltogenic alpha-amylase / neopullulanase: SOR_1023.
* Maltodextrin <=> Maltose. Maltodextrin + H2O <=> Maltose (R11262, EC 3.2.1.1, 3.2.1.133). Catalysed by alpha-amylase: SOR_0748; cyclomaltodextrinase / maltogenic alpha-amylase / neopullulanase: SOR_1023.
* L-Homoserine <=> O-Succinyl-L-homoserine. Succinyl-CoA + L-Homoserine <=> CoA + O-Succinyl-L-homoserine (R01777, EC 2.3.1.46). Catalysed by homoserine O-succinyltransferase/O-acetyltransferase: SOR_1460.
* O-Succinyl-L-homoserine <=> Succinate + L-Cystathionine. O-Succinyl-L-homoserine + L-Cysteine <=> L-Cystathionine + Succinate (R03260, EC 2.5.1.48). Catalysed by cystathionine gamma-synthase: SOR_0662.
* L-Threonine <=> 2-Oxobutanoate. L-Threonine <=> 2-Oxobutanoate + Ammonia (R00996, EC 4.3.1.19). Catalysed by threonine dehydratase: ilvA.
* Fe-coproporphyrin III <=> Coproporphyrin III. Fe-coproporphyrin III + 2 H+ <=> Coproporphyrin III + Fe2+ (R11329, EC 4.99.1.9). Catalysed by protoporphyrin/coproporphyrin ferrochelatase: hemH.
* Aminofructose 6-phosphate <=> Iminoerythrose 4-phosphate. Aminofructose 6-phosphate + D-Ribose 5-phosphate <=> Iminoerythrose 4-phosphate + Sedoheptulose 7-phosphate (R06590, EC 2.2.1.1). Catalysed by transketolase: tktA.
* AMP <=> ADP. ATP + AMP <=> 2 ADP (R00127, EC 2.7.4.3). Catalysed by adenylate kinase: SOR_1757.
* IMP <=> 1-(5'-Phosphoribosyl)-5-formamido-4-imidazolecarboxamide. IMP + H2O <=> 1-(5'-Phosphoribosyl)-5-formamido-4-imidazolecarboxamide (R01127, EC 3.5.4.10). Catalysed by phosphoribosylaminoimidazolecarboxamide formyltransferase / IMP cyclohydrolase: purH (SOR_0047).
* IMP <=> Xanthosine 5'-phosphate. IMP + NAD+ + H2O <=> Xanthosine 5'-phosphate + NADH + H+ (R01130, EC 1.1.1.205). Catalysed by IMP dehydrogenase: guaB (SOR_1976).
* Xanthosine 5'-phosphate <=> Xanthine. Xanthosine 5'-phosphate + Diphosphate <=> Xanthine + 5-Phospho-alpha-D-ribose 1-diphosphate (R02142, EC 2.4.2.22, 2.4.2.8). Catalysed by hypoxanthine phosphoribosyltransferase: SOR_0012; xanthine phosphoribosyltransferase: xpt (SOR_0461).
* Xanthosine 5'-phosphate <=> Xanthosine. Xanthosine 5'-phosphate + H2O <=> Xanthosine + Orthophosphate (R02719, EC 3.1.3.5). Catalysed by 2',3'-cyclic-nucleotide 2'-phosphodiesterase / 3'-nucleotidase / 5'-nucleotidase: SOR_1910.
* Xanthosine <=> Xanthine. Xanthosine + Orthophosphate <=> Xanthine + alpha-D-Ribose 1-phosphate (R02297, EC 2.4.2.1). Catalysed by purine-nucleoside phosphorylase: SOR_1186; purine-nucleoside phosphorylase: deoD (SOR_1184), SOR_1519.
* L-Asparagine <=> L-Aspartate. ATP + L-Aspartate + Ammonia <=> AMP + Diphosphate + L-Asparagine (R00483, EC 6.3.1.1). Catalysed by aspartate--ammonia ligase: asnA (SOR_0260).
* L-Asparagine <=> L-Aspartate. L-Asparagine + H2O <=> L-Aspartate + Ammonia (R00485, EC 3.5.1.1). Catalysed by L-asparaginase: ansB (SOR_0233).
* (S)-Lactate <=> Pyruvate. (S)-Lactate + NAD+ <=> Pyruvate + NADH + H+ (R00703, EC 1.1.1.27). Catalysed by L-lactate dehydrogenase: ldh (SOR_0845).
* Ethanol <=> Acetaldehyde. Ethanol + NAD+ <=> Acetaldehyde + NADH + H+ (R00754, EC 1.1.1.1). Catalysed by acetaldehyde dehydrogenase / alcohol dehydrogenase: adhE (SOR_0187).
* 5-Phosphoribosylamine <=> 5-Phospho-alpha-D-ribose 1-diphosphate. 5-Phosphoribosylamine + Diphosphate + L-Glutamate <=> L-Glutamine + 5-Phospho-alpha-D-ribose 1-diphosphate + H2O (R01072, EC 2.4.2.14). Catalysed by amidophosphoribosyltransferase: purF (SOR_0043).
* L-Leucine <=> 4-Methyl-2-oxopentanoate. L-Leucine + 2-Oxoglutarate <=> 4-Methyl-2-oxopentanoate + L-Glutamate (R01090, EC 2.6.1.42). Catalysed by branched-chain amino acid aminotransferase: ilvE.
* alpha-D-Glucose <=> beta-D-Glucose (R01602, EC 5.1.3.3). Catalysed by aldose 1-epimerase: SOR_0063.
* beta-D-Glucose <=> beta-D-Glucose 6-phosphate. ATP + beta-D-Glucose <=> ADP + beta-D-Glucose 6-phosphate (R01600, EC 2.7.1.2). Catalysed by glucokinase: glk.
* Apo-[acyl-carrier protein] <=> Acyl-carrier protein. CoA + Apo-[acyl-carrier protein] <=> Adenosine 3',5'-bisphosphate + Acyl-carrier protein (R01625, EC 2.7.8.7). Catalysed by holo-[acyl-carrier protein] synthase: SOR_0543.
* alpha-D-Glucose <=> alpha-D-Glucose 6-phosphate. ATP + alpha-D-Glucose <=> ADP + alpha-D-Glucose 6-phosphate (R01786, EC 2.7.1.2). Catalysed by glucokinase: glk.
* N6-Acetyl-LL-2,6-diaminoheptanedioate <=> LL-2,6-Diaminoheptanedioate. N6-Acetyl-LL-2,6-diaminoheptanedioate + H2O <=> Acetate + LL-2,6-Diaminoheptanedioate (R02733, EC 3.5.1.47). Catalysed by N-acetyldiaminopimelate deacetylase: dapE (SOR_0129).
* 5-Phosphoribosylamine <=> 5'-Phosphoribosylglycinamide. ATP + 5-Phosphoribosylamine + Glycine <=> ADP + Orthophosphate + 5'-Phosphoribosylglycinamide (R04144, EC 6.3.4.13). Catalysed by phosphoribosylamine---glycine ligase: purD (SOR_0049).
* 5'-Phosphoribosylglycinamide <=> 5'-Phosphoribosyl-N-formylglycinamide. 10-Formyltetrahydrofolate + 5'-Phosphoribosylglycinamide <=> Tetrahydrofolate + 5'-Phosphoribosyl-N-formylglycinamide (R04325, EC 2.1.2.2). Catalysed by phosphoribosylglycinamide formyltransferase 1: purN (SOR_0045).
* 5'-Phosphoribosyl-N-formylglycinamide <=> 2-(Formamido)-N1-(5'-phosphoribosyl)acetamidine. ATP + 5'-Phosphoribosyl-N-formylglycinamide + L-Glutamine + H2O <=> ADP + Orthophosphate + 2-(Formamido)-N1-(5'-phosphoribosyl)acetamidine + L-Glutamate (R04463, EC 6.3.5.3). Catalysed by phosphoribosylformylglycinamidine synthase: purL (SOR_0042).
* 2-(Formamido)-N1-(5'-phosphoribosyl)acetamidine <=> Aminoimidazole ribotide. ATP + 2-(Formamido)-N1-(5'-phosphoribosyl)acetamidine <=> ADP + Orthophosphate + Aminoimidazole ribotide (R04208, EC 6.3.3.1). Catalysed by phosphoribosylformylglycinamidine cyclo-ligase: purM (SOR_0044).
* Aminoimidazole ribotide <=> 5-Carboxyamino-1-(5-phospho-D-ribosyl)imidazole. ATP + Aminoimidazole ribotide + HCO3- <=> ADP + Orthophosphate + 5-Carboxyamino-1-(5-phospho-D-ribosyl)imidazole (R07404, EC 6.3.4.18). Catalysed by 5-(carboxyamino)imidazole ribonucleotide synthase: purK (SOR_0051).
* 5-Carboxyamino-1-(5-phospho-D-ribosyl)imidazole <=> 1-(5-Phospho-D-ribosyl)-5-amino-4-imidazolecarboxylate (R07405, EC 5.4.99.18). Catalysed by 5-(carboxyamino)imidazole ribonucleotide mutase: purE (SOR_0050).
* 1-(5-Phospho-D-ribosyl)-5-amino-4-imidazolecarboxylate <=> 1-(5'-Phosphoribosyl)-5-amino-4-(N-succinocarboxamide)-imidazole. ATP + 1-(5-Phospho-D-ribosyl)-5-amino-4-imidazolecarboxylate + L-Aspartate <=> ADP + Orthophosphate + 1-(5'-Phosphoribosyl)-5-amino-4-(N-succinocarboxamide)-imidazole (R04591, EC 6.3.2.6). Catalysed by phosphoribosylaminoimidazole-succinocarboxamide synthase: purC (SOR_0041).
* 1-(5'-Phosphoribosyl)-5-amino-4-(N-succinocarboxamide)-imidazole <=> 1-(5'-Phosphoribosyl)-5-amino-4-imidazolecarboxamide. 1-(5'-Phosphoribosyl)-5-amino-4-(N-succinocarboxamide)-imidazole <=> Fumarate + 1-(5'-Phosphoribosyl)-5-amino-4-imidazolecarboxamide (R04559, EC 4.3.2.2). Catalysed by adenylosuccinate lyase: purB (SOR_0053).
* 1-(5'-Phosphoribosyl)-5-amino-4-imidazolecarboxamide <=> 1-(5'-Phosphoribosyl)-5-formamido-4-imidazolecarboxamide. 10-Formyltetrahydrofolate + 1-(5'-Phosphoribosyl)-5-amino-4-imidazolecarboxamide <=> Tetrahydrofolate + 1-(5'-Phosphoribosyl)-5-formamido-4-imidazolecarboxamide (R04560, EC 2.1.2.3). Catalysed by phosphoribosylaminoimidazolecarboxamide formyltransferase / IMP cyclohydrolase: purH.
* N6-Acetyl-LL-2,6-diaminoheptanedioate <=> N-Acetyl-L-2-amino-6-oxopimelate. N6-Acetyl-LL-2,6-diaminoheptanedioate + 2-Oxoglutarate <=> N-Acetyl-L-2-amino-6-oxopimelate + L-Glutamate (R04467, EC 2.6.1.-). Catalysed by aminotransferase: SOR_0032.
* UDP-glucose <=> D-Glucose 1-phosphate. UTP + D-Glucose 1-phosphate <=> Diphosphate + UDP-glucose (R00289, EC 2.7.7.9). Catalysed by UTP--glucose-1-phosphate uridylyltransferase: galU (SOR_0132).
* D-Fructose <=> D-Fructose 6-phosphate. ATP + D-Fructose <=> ADP + D-Fructose 6-phosphate (R00760, EC 2.7.1.4). Catalysed by fructokinase: SOR_1532.
* Sucrose <=> D-Fructose. Sucrose + H2O <=> D-Fructose + D-Glucose (R00801, EC 3.2.1.26). Catalysed by beta-fructofuranosidase: SOR_1534.
* Enzyme N6-(dihydrolipoyl)lysine + NAD+ <=> Enzyme N6-(lipoyl)lysine + NADH + H+ (R07618, EC 1.8.1.4). Catalysed by dihydrolipoyl dehydrogenase: SOR_0990.
* Sinigrin-6-phosphate + H2O <=> Allyl isothiocyanate + Sulfate + D-Glucose 6-phosphate (R13792, EC 3.2.1.86). Catalysed by 6-phospho-beta-glucosidase: SOR_1727.

## Other genes on the map
* plsX (SOR_0034): fatty acid/phospholipid synthesis protein [K03621; EC 2.3.1.274]
* SOR_1013: carbon-nitrogen hydrolase family protein [K12251; EC 3.5.1.53]
* lytB (SOR_1204): LytB endo-beta-N-acetylglucosaminidase [K23989; EC 3.2.1.96]

## Modules complete in this genome
* Valine/isoleucine biosynthesis, pyruvate => valine / 2-oxobutanoate => isoleucine (M00019)
* Cysteine biosynthesis, serine => cysteine (M00021)
* Tryptophan biosynthesis, chorismate => tryptophan (M00023)
* C10-C20 isoprenoid biosynthesis, bacteria (M00364)
* Threonine biosynthesis, aspartate => homoserine => threonine (M00018)
* Leucine biosynthesis, 2-oxoisovalerate => 2-oxoisocaproate (M00432)
